One subsystem of AGORA2 Streptococcus mutans TCI 239, a genome-scale metabolic model of Streptococcus mutans TCI 239, version 2.01: 14 reactions and 21 genes.

reaction | equation | compartment | EC | gene rule | PMID
N-Acetylglucosamine Kinase | N-acetyl-D-glucosamine + ATP -> N-acetyl-D-glucosamine 6-phosphate(2-) + ADP + proton | cytosol | 2.7.1.59 | - | -
Phosphoacetylglucosamine Mutase | N-acetyl-D-glucosamine 6-phosphate(2-) <-> N-Acetyl-D-glucosamine 1-phosphate | cytosol | 5.4.2.3 | KAK_RS0105510 or I6L88_RS03340 [WP_002279978.1] | -
UDP-N-Acetylglucosamine Diphosphorylase | N-Acetyl-D-glucosamine 1-phosphate + proton + UTP -> Diphosphate + UDP-N-acetyl-alpha-D-glucosamine(2-) | cytosol | 2.7.7.23 | (KAK_RS0107275 and KAK_RS0107275) or (I6L88_RS02030 [WP_002262950.1] or KAK_RS0106855) | -
UDP-N-acetylglucosamine 2-epimerase | UDP-N-acetyl-alpha-D-glucosamine(2-) <-> UDP-N-acetyl-D-mannosamine | cytosol | 5.1.3.14 | KAK_RS0106395 or wecB [WP_002263104.1] | -
beta-1,4-N-acetylmannosaminyltransferase | UDP-N-acetyl-D-mannosamine + Undecaprenyl diphospho N-acetyl-glucosamine <-> N-Acetyl-beta-D-mannosaminyl-1,4-N-acetyl-D- glucosaminyldiphosphoundecaprenol + proton + UDP | cytosol | 2.4.1.187 | - | -
UDP-N-acetyl-D-glucosamine 2-epimerase (Hydrolysis) | Water + UDP-N-acetyl-alpha-D-glucosamine(2-) <-> N-acetyl-D-mannosamine + proton + UDP | cytosol | 3.2.1.183, 5.1.3.14, 5.1.3.7 | KAK_RS0106395 or wecB [WP_002263104.1] | -
N-acetylneuraminate synthase | N-acetyl-D-mannosamine + Water + Phosphoenolpyruvate -> N-acetylneuraminate + hydrogenphosphate | cytosol | 2.5.1.56, 4.1.3.19 | WP_002270306.1 | -
UDP-N-Acetylglucosamine 4-Epimerase | UDP-N-acetyl-alpha-D-glucosamine(2-) <-> UDP-N-acetyl-D-galactosamine(2-) | cytosol | 5.1.3.7 | KAK_RS0109140 or WP_002262881.1 or KAK_RS0103975 | -
UDP-N-acetylglucosamine 1-carboxyvinyltransferase (EC 2.5.1.7) | Phosphoenolpyruvate + UDP-N-acetyl-alpha-D-glucosamine(2-) <-> hydrogenphosphate + UDP-N-acetyl-3-O-(1-carboxyvinyl)-D-glucosamine | cytosol | 2.5.1.7 | WP_002266964.1 or KAK_RS0106790 or KAK_RS0107005 or murA [WP_002262937.1] | -
N-Acetylglucosamine-6-Phosphate Deacetylase | N-acetyl-D-glucosamine 6-phosphate(2-) + Water -> Acetate + D-Glucosamine 6-phosphate | cytosol | 3.5.1.25 | WP_019313517.1 or KAK_RS0101890 | -
Glucosamine-6-Phosphate Deaminase | D-Glucosamine 6-phosphate + Water -> D-Fructose 6-phosphate + Ammonium | cytosol | 3.5.99.6 | KAK_RS0102815 or nagB [WP_002261905.1] | -
Glutamine-Fructose-6-Phosphate Transaminase | D-Fructose 6-phosphate + L-glutamine -> D-Glucosamine 6-phosphate + L-glutamate | cytosol | 2.6.1.16 | KAK_RS0105315 or KAK_RS0108100 | -
N-Acetylneuraminate 9-Phosphate Pyruvate-Lyase (Pyruvate-Phosphorylating) | N-acetyl-D-mannosamine 6-phosphate(2-) + Water + Phosphoenolpyruvate -> N-Acetylneuraminate 9-phosphate + hydrogenphosphate | cytosol | 2.5.1.57 | WP_002270306.1 | -
UDPglucosamine 4-epimerase | UDP-glucosamine <-> UDP-galactosamine | cytosol | - | WP_002262881.1 or KAK_RS0103975 or KAK_RS0109140 | -

Subsystem: Aminosugar metabolism